Pathway: Carbapenem biosynthesis - Ralstonia pseudosolanacearum FQY_4
KEGG pathway rse00332
Organism: Ralstonia pseudosolanacearum FQY_4 (Prokaryotes > Bacteria > Betaproteobacteria > Ralstonia)
Derived from the reference map by orthology, which does not show that the pathway is active here.
Class: Metabolism > Biosynthesis of other secondary metabolites

Carbapenems are broad-spectrum beta-lactam antibiotics, which are often considered as the antibiotics of last resort. A naturally occurring carbapenem, thienamycin, was first discovered in Streptomyces cattleya. This diagram shows how a simple carbapenem, carbapenem-3-carboxylate, is synthesized from malonyl-CoA and pyrroline-5-carboxylate. For structurally complex carbapenems, such as thienamycin, olivanic acid, epi-thienamycin and carbapenems of the OA-6129 group, uncertainty remains about the mechanism and timing for the inversion of the C-5 carbapenam bridgehead, the desaturation of the C-2/C-3 bond and the attachment of the C-2 and C-6 side chains.

Reactions
- L-Glutamate => L-Glutamyl 5-phosphate. ATP + L-Glutamate <=> ADP + L-Glutamyl 5-phosphate (R00239, EC 2.7.2.11). Catalysed by glutamate 5-kinase: F504_2746.
- L-Glutamyl 5-phosphate => L-Glutamate 5-semialdehyde. L-Glutamate 5-semialdehyde + Orthophosphate + NADP+ <=> L-Glutamyl 5-phosphate + NADPH + H+ (R03313, EC 1.2.1.41). Catalysed by glutamate-5-semialdehyde dehydrogenase: F504_2667.
